De Novo Triacylglycerol Biosynthesis TG(16:0/22:5(4Z,7Z,10Z,13Z,16Z)/22:5(7Z,10Z,13Z,16Z,19Z)) (SMP0089471, PW090491)

Organism: Rattus norvegicus
Category: Metabolic

Summary:
A triglyceride (TG, triacylglycerol, TAG, or triacylglyceride) is an ester derived from glycerol and three fatty acids. Triglycerides are the main constituents of body fat in humans and other animals, as well as vegetable fat. They are also present in the blood to enable the bidirectional transference of adipose fat and blood glucose from the liver, and are a major component of human skin oils (Wikipedia). De novo biosynthesis of triglycerides is also known as the phosphatidic acid pathway, and it is mainly associated with the liver and adipose tissue. All membrane-localized enzymes are coloured dark green in the image. First, dihydroxyacetone phosphate (or glycerone phosphate) from glycolysis is used by the cytosolic enzyme glycerol-3-phosphate dehydrogenase [NAD(+)] to synthesize sn-glycerol 3-phosphate. Second, the mitochondrial outer membrane enzyme glycerol-3-phosphate acyltransferase esterifies an acyl-group to the sn-1 position of sn-glycerol 3-phosphate to form 1-acyl-sn-glycerol 3-phosphate (lysophosphatidic acid or LPA). The next three steps are localized to the endoplasmic reticulum membrane. The enzyme 1-acyl-sn-glycerol-3-phosphate acyltransferase converts LPA into phosphatidic acid (1,2-diacyl-sn-glycerol 3-phosphate) by esterifying an acyl-group to the sn-2 position of the glycerol backbone. Next, magnesium-dependent phosphatidate phosphatase catalyzes the conversion of phosphatidic acid into diacylglycerol. Last, the enzyme diacylglycerol O-acyltransferase synthesizes triacylglycerol from diacylglycerol and a fatty acyl-CoA.

Proteins:
Glycerol-3-phosphate dehydrogenase [NAD(+)] (Gpd1l, D3ZAP9); Glycerol-3-phosphate acyltransferase 2, mitochondrial (Gpat2, D3ZI76); 1-acylglycerol-3-phosphate O-acyltransferase 1; Lipin 2; Diacylglycerol O-acyltransferase 1 (Dgat1, Q9ERM3)

Metabolites:
Clupanodonoyl-CoA; Coenzyme A; DG(16:0/22:5(4Z,7Z,10Z,13Z,16Z)/0:0); Dihydroxyacetone phosphate; Glycerol 3-phosphate; Hydrogen Ion; LPA(16:0/0:0); NAD; NADH; Osbondoyl-CoA; PA(16:0/22:5(4Z,7Z,10Z,13Z,16Z)); Palmityl-CoA; Phosphate; TG(16:0/22:5(4Z,7Z,10Z,13Z,16Z)/22:5(7Z,10Z,13Z,16Z,19Z)); Water

Reactions:
1. NADH + Dihydroxyacetone phosphate + Hydrogen Ion => NAD + Glycerol 3-phosphate; catalysed by Glycerol-3-phosphate dehydrogenase [NAD(+)], cytoplasmic (Gpd1l)
2. Palmityl-CoA + Glycerol 3-phosphate => Coenzyme A + LPA(16:0/0:0); catalysed by Glycerol-3-phosphate acyltransferase 2, mitochondrial (Gpat2)
3. Transport: LPA(16:0/0:0) [Mitochondrial Outer Membrane] => LPA(16:0/0:0) [Endoplasmic Reticulum Membrane]
4. Osbondoyl-CoA + LPA(16:0/0:0) => Coenzyme A + PA(16:0/22:5(4Z,7Z,10Z,13Z,16Z)); catalysed by 1-acylglycerol-3-phosphate O-acyltransferase 1
5. Water + PA(16:0/22:5(4Z,7Z,10Z,13Z,16Z)) => DG(16:0/22:5(4Z,7Z,10Z,13Z,16Z)/0:0) + Phosphate; catalysed by Lipin 2
6. Clupanodonoyl-CoA + DG(16:0/22:5(4Z,7Z,10Z,13Z,16Z)/0:0) => Coenzyme A + TG(16:0/22:5(4Z,7Z,10Z,13Z,16Z)/22:5(7Z,10Z,13Z,16Z,19Z)); catalysed by Diacylglycerol O-acyltransferase (Dgat1)

Linked pathways:
Glycolysis via Dihydroxyacetone phosphate